Gut microbiome atlas model msp_0618: Glycolysis / Gluconeogenesis
Organism: Turicimonas muris (metagenomic species pangenome msp_0618)
15 reactions.
The model file names no subsystems; reactions are grouped by the subsystem or pathway that their identifiers have in BiGG, VMH, KEGG or MetaCyc, so a group may be only a fragment of its pathway.

1. pyruvate:thiamin diphosphate acetaldehydetransferase, EC 1.2.4.1, 2.2.1.6, 4.1.1.1
   Pyruvate + TPP + H+ -> CO2 + 2-Hydroxyethyl-ThPP  (cytosol)

2. ATP:oxaloacetate carboxy-lyase (transphosphorylating), EC 4.1.1.49
   ATP + Oxaloacetate + H+ -> ADP + CO2 + Phosphoenolpyruvate  (cytosol)

3. 2-Phospho-D-glycerate hydro-lyase, EC 4.2.1.11
   2-Phospho-D-glycerate <-> H2O + Phosphoenolpyruvate  (cytosol)

4. (S)-Lactate:NAD+ oxidoreductase, EC 1.1.1.27
   NADH + Pyruvate + H+ -> NAD + L-Lactate  (cytosol)

5. Ethanol:NADP+ oxidoreductase, EC 1.1.1.2, 1.1.1.71
   NADP + Ethanol <-> NADPH + H+ + Acetaldehyde  (cytosol)

6. Acetaldehyde:NAD+ oxidoreductase, EC 1.2.1.3, 1.2.1.5
   H2O + NAD + Acetaldehyde -> NADH + Acetate + 2 H+  (cytosol)

7. alpha-D-Glucose 1-phosphate 1,6-phosphomutase, EC 5.4.2.2, 5.4.2.5
   Glucose-1-phosphate <-> D-glucose-6-phosphate  (cytosol)

8. alpha-D-Glucose 6-phosphate ketol-isomerase, EC 5.1.3.15, 5.3.1.9
   D-glucose-6-phosphate <-> beta-D-Glucose 6-phosphate  (cytosol)

9. beta-D-Glucose 6-phosphate ketol-isomerase, EC 5.3.1.9
   beta-D-Glucose 6-phosphate <-> D-fructose-6-phosphate  (cytosol)

10. D-Glyceraldehyde-3-phosphate ketol-isomerase, EC 5.3.1.1
   Glyceraldehyde3-phosphate <-> Glycerone-phosphate  (cytosol)

11. D-glyceraldehyde 3-phosphate:NADP+ oxidoreductase, EC 1.2.1.9
   H2O + NADP + Glyceraldehyde3-phosphate -> NADPH + 2 H+ + 3-Phosphoglycerate  (cytosol)

12. 2-Phospho-D-glycerate 2,3-phosphomutase, EC 5.4.2.1, 5.4.2.4
   2-Phospho-D-glycerate <-> 3-Phosphoglycerate  (cytosol)

13. D-Glyceraldehyde-3-phosphate:NAD+ oxidoreductase(phosphorylating), EC 1.2.1.12, 1.2.1.13, 1.2.1.59
   NAD + Phosphate + Glyceraldehyde3-phosphate <-> NADH + 1,3-Bisphospho-D-glycerate  (cytosol)

14. ATP:3-phospho-D-glycerate 1-phosphotransferase, EC 2.7.2.3
   ADP + 1,3-Bisphospho-D-glycerate -> ATP + H+ + 3-Phosphoglycerate  (cytosol)

15. pyruvate:ferredoxin 2-oxidoreductase (CoA-acetylating), EC 1.2.7.1
   CoA + Pyruvate + 2 Oxidizedferredoxin -> CO2 + Acetyl-CoA + 2 H+ + 2 Reducedferredoxin  (cytosol)